Organism: Saccharomyces cerevisiae
Category: Metabolite Pathway / Metabolic

Steps
1. Hydrogen Ion + Glycerone phosphate + NADPH => NADP + Glycerol 3-phosphate
2. (2E)-Hexadecenoyl-CoA + Glycerol 3-phosphate => Coenzyme A + 1-palmitoylglycerol 3-phosphate; enzyme: Glycerol-3-phosphate O-acyltransferase (GPT2, SCT1)
3. Palmityl-CoA + 1-palmitoylglycerol 3-phosphate => Coenzyme A + PA(10:0/12:0); enzyme: oleoyl-CoA: lysophosphatidate acyltransferase (LOA1, ALE1, TGL4, SLC1, TGL5)
4. Transport: PA(10:0/12:0) [Endoplasmic Reticulum] => PA(10:0/12:0) [Mitochondrial Outer Membrane]; transporter: ERMES COMPLEX (MMM1, MDM12, MDM10, MDM34)
5. Transport: PA(10:0/12:0) [Mitochondrial Outer Membrane] => PA(10:0/12:0) [Inner Membrane]; transporter: Ups1/Mdm35p heterodimer (UPS1, MDM35)
6. PA(10:0/12:0) + Cytidine triphosphate + Hydrogen Ion => CDP-DG(10:0/12:0) + Pyrophosphate; enzyme: Phosphatidate cytidylyltransferase (CDS1, TAM41); EC 2.7.7.41
7. CDP-DG(10:0/12:0) + Glycerol 3-phosphate => Cytidine monophosphate + PGP(16:0/16:0) + Hydrogen Ion; enzyme: CDP-diacylglycerol--glycerol-3-phosphate 3-phosphatidyltransferase (PGS1); EC 2.7.8.5
8. Water + PGP(16:0/16:0) => PG(16:0/16:0) + Phosphate; enzyme: Phosphatidylglycerophosphatase GEP4, mitochondrial (GEP4); EC 3.1.3.27
9. PG(16:0/16:0) + CDP-DG(24:1(9Z)/26:0) => Cytidine monophosphate + Hydrogen Ion + CL(10:0/12:0/24:1(9Z)/26:0); enzyme: Cardiolipin synthase (CMP-forming) (CRD1); EC 2.7.8.41
10. CL(10:0/12:0/24:1(9Z)/26:0) => CL(10:0/12:0/24:1(9Z)/26:0) (the change is not specified)
11. CL(10:0/12:0/24:1(9Z)/26:0) => 1-MLCL(0:0/16:0/16:0/16:0); enzyme: lipase Cldp1 (CENPK1137D_3078)
12. 1-MLCL(0:0/16:0/16:0/16:0) => 2-MLCL(16:0/16:0/16:0/0:0)
13. 2-MLCL(16:0/16:0/16:0/0:0) => 2-MLCL(16:0/16:0/16:0/0:0) (the change is not specified)
14. 2-MLCL(16:0/16:0/16:0/0:0) => CL(10:0/12:0/24:1(9Z)/26:0); enzyme: transacylase Taz1p (CENPK1137D_1833)

Proteins
Glycerol-3-phosphate O-acyltransferase 2 (GPT2, P36148); Glycerol-3-phosphate O-acyltransferase 1 (SCT1, P32784); acyl-CoA:lyso-phospholipid acyltransferase (ALE1, Q08548); Probable 1-acyl-sn-glycerol-3-phosphate acyltransferase (SLC1, P33333); Lipase 4 (TGL4, P36165); Lysophosphatidic acid:oleoyl-CoA acyltransferase 1 (LOA1, Q06508); Lipase 5 (TGL5, Q12043); CDP-diacylglycerol--glycerol-3-phosphate 3-phosphatidyltransferase (PGS1, P25578); Phosphatidate cytidylyltransferase, mitochondrial (TAM41, P53230); Phosphatidylglycerophosphatase GEP4, mitochondrial (GEP4, P38812); Protein UPS1, mitochondrial (UPS1, Q05776); Mitochondrial distribution and morphology protein 34 (MDM34, P53083); Phosphatidate cytidylyltransferase (CDS1, P38221); Mitochondrial distribution and morphology protein 35 (MDM35, O60200); Maintenance of mitochondrial morphology protein 1 (MMM1, P41800); Mitochondrial distribution and morphology protein 10 (MDM10, P18409); Mitochondrial distribution and morphology protein 12 (MDM12, Q92328); Cardiolipin synthase (CMP-forming) (CRD1, Q07560); lipase Cldp1 (CENPK1137D_3078, N1P9W4); transacylase Taz1p (CENPK1137D_1833, N1NWI7)

Metabolites
(2E)-Hexadecenoyl-CoA; 1-MLCL(0:0/16:0/16:0/16:0); 1-palmitoylglycerol 3-phosphate; 2-MLCL(16:0/16:0/16:0/0:0); CDP-DG(10:0/12:0); CDP-DG(24:1(9Z)/26:0); CL(10:0/12:0/24:1(9Z)/26:0); Coenzyme A; Cytidine monophosphate; Cytidine triphosphate; Glycerol 3-phosphate; Glycerone phosphate; Hydrogen Ion; NADP; NADPH; PA(10:0/12:0); PG(16:0/16:0); PGP(16:0/16:0); Palmityl-CoA; Phosphate; Pyrophosphate; Water

Description
The biosynthesis of cardiolipin (CL) begins in the endoplasmic reticulum. Glycerone phosphate interacts with an NADPH resulting in the release of NADP and glycerol 3-phosphate. Glycerol 3-phosphate reacts with glycerol-3-phosphate O-acyltransferase resulting in the release of 1-acyl-sn-glycerol 3-phosphate (lysophosphatidic acid or LysoPA). The resulting compound reacts with an acyl-CoA via lysophosphatidate acyltransferase, resulting in the release of a phosphatidic acid (PA or 1,2-diacyl-sn-glycerol 3-phosphate). Phosphatidic acid is transported to the mitochondrial outer membrane. Once in, it gets transported into the mitochondrial inner membrane. The phosphatidic acid reacts with cytidine triphosphate through a phosphatidate cytidyltransferase resulting in the release of a CDP-diacylglycerol (CDP-DG). The resulting compound reacts with a glycerol 3-phosphate through a CDP-diacylglycerol-glycerol-3-phosphate 3-phosphatidyltransferase resulting in the release of cytidine monophosphate and phosphatidylglycerophosphate (PGP). PGP reacts with phosphatidylglycerophosphatase GEP4 resulting in the release of phosphatidylglycerol (PG). PG reacts with a CDP-DG through a cardiolipin synthase resulting in the release of CL and cytidine monophosphate. Cardiolipin remodelling begins with the removal of an acyl chain to form 1-monolysocardiolipin (1-MLCL) via the lipase Cld1p. This is followed by the enzyme Taz1p transferring an acyl chain from a phospholipid (e.g. phosphatidylcholine) to reform cardiolipin.

References
PMID 8196651, PMID 7961476, PMID 15210723, PMID 7476212, PMID 8789261, PMID 9169874, PMID 11544256, PMID 8196765, PMID 24374639, PMID 7608137, PMID 1332308, PMID 8972579, PMID 8203164

Pathway: Cardiolipin Biosynthesis CL(10:0/12:0/24:1(9Z)/26:0) (SMP0003207, PW004005)